TCA cycle VIII (helicobacter) in Pseudomonas putida KT2440
Subsystem of RA9 (SystemsBioinformatics/pub-data), a genome-scale metabolic model of Pseudomonas putida KT2440. It holds 6 reactions and 10 genes.

1. citrate synthase; (CITSYN-RXN), EC 2.3.3.16, 2.3.3.1
   acetyl-CoA + oxaloacetate + H2O => citrate + coenzyme A + H+  (system)
   Genes: PP_4194

2. aconitase;citrate hydro-lyase (cis-aconitate-forming);aconitate hydratase;citrate dehydratase;Cytoplasmic aconitate hydratase (ACONITATEDEHYDR-RXN)
   citrate <=> cis-aconitate + H2O  (system)
   Genes: PP_2112 or PP_2336 or PP_2339

3. aconitate hydratase;D-threo-isocitrate hydro-lyase (cis-aconitate-forming);aconitase (ACONITATEHYDR-RXN)
   cis-aconitate + H2O <=> D-threo-isocitrate  (system)
   Genes: PP_2112 or PP_2336 or PP_2339

4. isocitrate dehydrogenase;NADP-dependent isocitrate dehydrogenase;NADP+-dependent isocitrate dehydrogenase (ISOCITDEH-RXN), EC 1.1.1.42
   NADP+ + D-threo-isocitrate <=> 2-oxoglutarate + CO2 + NADPH  (system)
   Genes: PP_4012

5. succinyl-CoA:acetoacetate CoA-transferase (RXNI-2), EC 2.8.3.5
   acetoacetate + succinyl-CoA <=> acetoacetyl-CoA + succinate  (system)
   Genes: PP_3122 or PP_3123

6. fumarase;fumarase B;fumarate hydratase;fumarase C;;fumarase A (FUMHYDR-RXN), EC 4.2.1.2
   (S)-malate <=> fumarate + H2O  (system)
   Genes: PP_0897 or PP_0944 or PP_1755

Genes: PP_4194, PP_4012, PP_3122, PP_3123, PP_2112, PP_2336, PP_2339, PP_0897, PP_0944, PP_1755